Alternate Carbon Metabolism in Mycobacterium avium subsp. paratuberculosis K-10
Subsystem of KBase model GCF_000007865.1, a genome-scale metabolic model of Mycobacterium avium subsp. paratuberculosis K-10. It holds 4 reactions and 2 genes.
The model file names no subsystems; reactions are grouped by the subsystem or pathway that their identifiers have in BiGG, VMH, KEGG or MetaCyc, so a group may be only a fragment of its pathway.

1. Glycolate oxidase (rxn08655_c0)
   Glycolate + Ubiquinone-8 ⇌ Glyoxalate + Ubiquinol-8  (cytosol)
   Genes: MAP_RS12835

2. Glycolate oxidase (rxn08656_c0)
   Glycolate + Menaquinone 8 → Glyoxalate + Menaquinol 8  (cytosol)
   Genes: MAP_RS12835

3. Glycolate oxidase (rxn08657_c0)
   Glycolate + 2-Demethylmenaquinone 8 → Glyoxalate + 2-Demethylmenaquinol 8  (cytosol)
   Genes: MAP_RS12835

4. Amylomaltase (maltohexaose) (rxn08129_c0), EC 2.4.1.25
   Maltose + Maltohexaose ⇌ D-Glucose + Maltoheptaose  (cytosol)
   Genes: MAP_RS07635